Pyruvate metabolism - Histophilus somni 129PT
KEGG pathway hso00620
Organism: Histophilus somni 129PT (Prokaryotes > Bacteria > other Gammaproteobacteria > Histophilus)
Genes are placed on KEGG's reference pathway by orthology. The organism may not use every step.
Class: Metabolism > Carbohydrate metabolism

Pyruvate oxidation, pyruvate => acetyl-CoA (module M00307, complete in this genome)
1) Pyruvate + Thiamin diphosphate => 2-(alpha-Hydroxyethyl)thiamine diphosphate. Pyruvate + Thiamin diphosphate <=> 2-(alpha-Hydroxyethyl)thiamine diphosphate + CO2 (R00014, EC 1.2.4.1). Catalysed by pyruvate dehydrogenase E1 component: aceE (HS_1095).
2) 2-(alpha-Hydroxyethyl)thiamine diphosphate + Enzyme N6-(lipoyl)lysine <=> [Dihydrolipoyllysine-residue acetyltransferase] S-acetyldihydrolipoyllysine + Thiamin diphosphate (R03270, EC 1.2.4.1). Catalysed by pyruvate dehydrogenase E1 component: aceE.
3) [Dihydrolipoyllysine-residue acetyltransferase] S-acetyldihydrolipoyllysine <=> Acetyl-CoA + Enzyme N6-(dihydrolipoyl)lysine. Acetyl-CoA + Enzyme N6-(dihydrolipoyl)lysine <=> CoA + [Dihydrolipoyllysine-residue acetyltransferase] S-acetyldihydrolipoyllysine (R02569, EC 2.3.1.12). Catalysed by pyruvate dehydrogenase E2 component (dihydrolipoyllysine-residue acetyltransferase): aceF (HS_1094).
- Alternative to steps 1-3: Pyruvate => Acetyl-CoA. Pyruvate + CoA + NAD+ <=> Acetyl-CoA + CO2 + NADH + H+ (R00209, EC 1.2.1.104). Catalysed by pyruvate dehydrogenase E1 component: aceE; dihydrolipoyl dehydrogenase: lpdA (HS_1093); pyruvate dehydrogenase E2 component (dihydrolipoyllysine-residue acetyltransferase): aceF.
4) Enzyme N6-(dihydrolipoyl)lysine <=> Enzyme N6-(lipoyl)lysine. Enzyme N6-(dihydrolipoyl)lysine + NAD+ <=> Enzyme N6-(lipoyl)lysine + NADH + H+ (R07618, EC 1.8.1.4). Catalysed by dihydrolipoyl dehydrogenase: lpdA.

Phosphate acetyltransferase-acetate kinase pathway, acetyl-CoA => acetate (module M00579, complete in this genome)
1) Acetyl-CoA <=> Acetyl phosphate. Acetyl-CoA + Orthophosphate <=> CoA + Acetyl phosphate (R00230, EC 2.3.1.8). Catalysed by phosphate acetyltransferase: pta (HS_0802).
2) Acetyl phosphate <=> Acetate. ATP + Acetate <=> ADP + Acetyl phosphate (R00315, EC 2.7.2.1). Catalysed by acetate kinase: ackA (HS_0803).

CAM (Crassulacean acid metabolism), dark (module M00168, complete in this genome)
1) Phosphoenolpyruvate + CO2 => Oxaloacetate. Orthophosphate + Oxaloacetate <=> H2O + Phosphoenolpyruvate + CO2 (R00345, EC 4.1.1.31). Catalysed by phosphoenolpyruvate carboxylase: ppc (HS_0994).
2) Oxaloacetate <=> (S)-Malate. (S)-Malate + NAD+ <=> Oxaloacetate + NADH + H+ (R00342, EC 1.1.1.37). Catalysed by malate dehydrogenase: mdh (HS_1055).

Further reactions
- (S)-Malate <=> Pyruvate + CO2. (S)-Malate + NADP+ <=> Pyruvate + CO2 + NADPH + H+ (R00216, EC 1.1.1.40). Catalysed by malate dehydrogenase (oxaloacetate-decarboxylating)(NADP+): mdh (HS_0465).
- Phosphoenolpyruvate => Pyruvate. ATP + Pyruvate <=> ADP + Phosphoenolpyruvate (R00200, EC 2.7.1.40). Catalysed by pyruvate kinase: pykA (HS_1086).
- Acetyl-CoA + Formate <=> Pyruvate. Acetyl-CoA + Formate <=> CoA + Pyruvate (R00212, EC 2.3.1.54). Catalysed by formate C-acetyltransferase: pflB (HS_1136).
- Acetyl-CoA => Malonyl-CoA. ATP + Acetyl-CoA + HCO3- <=> ADP + Orthophosphate + Malonyl-CoA (R00742, EC 6.4.1.2). Catalysed by acetyl-CoA carboxylase, biotin carboxylase subunit: accC (HS_0568); acetyl-CoA carboxylase carboxyl transferase subunit alpha: accA (HS_0932); acetyl-CoA carboxylase carboxyl transferase subunit beta: accD (HS_0881); acetyl-CoA carboxylase biotin carboxyl carrier protein: accB (HS_0569).
- Acetyl-CoA => alpha-Isopropylmalate. alpha-Isopropylmalate + CoA <=> Acetyl-CoA + 3-Methyl-2-oxobutanoic acid + H2O (R01213, EC 2.3.3.13). Catalysed by 2-isopropylmalate synthase: leuA (HS_0392).
- Pyruvate <=> (R)-Lactate. (R)-Lactate + Quinone <=> Pyruvate + Hydroquinone (R11591, EC 1.1.5.12). Catalysed by D-lactate dehydrogenase (quinone): dld (HS_0784).
- (R)-Lactate <=> Pyruvate. (R)-Lactate + NAD+ <=> Pyruvate + NADH + H+ (R00704, EC 1.1.1.28). Catalysed by D-lactate dehydrogenase (quinone): dld.
- Oxaloacetate <=> Phosphoenolpyruvate. ATP + Oxaloacetate <=> ADP + Phosphoenolpyruvate + CO2 (R00341, EC 4.1.1.49). Catalysed by phosphoenolpyruvate carboxykinase (ATP): pckA (HS_1628).
- Phosphoenolpyruvate => Pyruvate. Nucleoside triphosphate + Pyruvate <=> NDP + Phosphoenolpyruvate (R02320, EC 2.7.1.40). Catalysed by pyruvate kinase: pykA.
- Oxaloacetate => Pyruvate. Oxaloacetate + 2 Sodium cation <=> Pyruvate + CO2 + 2 Sodium cation (R12212, EC 7.2.4.2). Catalysed by oxaloacetate decarboxylase (Na+ extruding) subunit alpha: oadA (HS_0202); oxaloacetate decarboxylase (Na+ extruding) subunit gamma: oadG (HS_0201); carboxybiotin decarboxylase: oadB (HS_0203).
- (R)-S-Lactoylglutathione => (R)-Lactate. (R)-S-Lactoylglutathione + H2O <=> Glutathione + (R)-Lactate (R01736, EC 3.1.2.6). Catalysed by hydroxyacylglutathione hydrolase: gloB (HS_0809).
- (R)-S-Lactoylglutathione <=> Methylglyoxal. (R)-S-Lactoylglutathione <=> Glutathione + Methylglyoxal (R02530, EC 4.4.1.5). Catalysed by lactoylglutathione lyase: gloA (HS_0502).

Other genes on the map
- mgsA (HS_1350): methylglyoxal synthase [K01734; EC 4.2.3.3]

Modules complete in this genome
- Phosphate acetyltransferase-acetate kinase pathway, acetyl-CoA => acetate (M00579)
- CAM (Crassulacean acid metabolism), dark (M00168)
- Pyruvate oxidation, pyruvate => acetyl-CoA (M00307)
